AGORA2 Helicobacter pylori GAM42Ai: Pyruvate metabolism
Organism: Helicobacter pylori GAM42Ai
10 reactions and 20 genes.
Reactions are grouped by the subsystem they have in other AGORA2 strains.

reaction | equation | compartment | EC | gene rule | PMID
AACGLYDH: aldehyde dehydrogenase (aminoacetaldehyde, nad[c]) | Aminoacetaldehyde + H2O + NAD+ <-> Glycine + 2 H+ + NADH | cytoplasm | 1.2.1.3 | WP_001930056.1 | -
ACCOACL: Acetyl-CoA:carbon-dioxide ligase (ADP-forming) | Acetyl-CoA + Carboxybiotin-carboxyl-carrier protein -> Holocarboxylase (biotin covalent bound to Lys residue of apoC) + Malonyl-CoA | cytoplasm | 6.4.1.2 | HMPREF1424_RS03310 and HMPREF1424_RS06465 | -
ACKr: acetate kinase | Acetate + ATP <-> Acetyl phosphate + ADP | cytoplasm | 2.7.2.1 | HMPREF1424_RS10165 or WP_025449026.1 | -
PTAr: phosphotransacetylase | Acetyl-CoA + phosphate <-> Acetyl phosphate + CoA | cytoplasm | 2.3.1.8 | WP_025449025.1 or HMPREF1424_RS10160 | -
ACOAH: Acyl-CoA hydrolase | Acyl coenzyme A + H2O <-> R total + CoA + 2 H+ | cytoplasm | - | HMPREF1424_RS04545 | -
ACTNR: (R)-Acetoin racemase | (R)-Acetoin <-> (S)-Acetoin | cytoplasm | - | WP_025448943.1 or HMPREF1424_RS06285 | -
AHGDH: (S)-alpha-hydroxyglutarate dehydrogenase | NAD+ + (S)-2-Hydroxyglutarate <-> 2-Oxoglutarate + H+ + NADH | cytoplasm | - | WP_000285083.1 | -
ALCD19: alcohol dehydrogenase (glycerol) | D-Glyceraldehyde + H+ + NADH <-> Glycerol + NAD+ | cytoplasm | 1.1.1.1 | WP_025448863.1 or WP_025448946.1 or HMPREF1424_RS02435 or HMPREF1424_RS06340 | -
GLYOX: Hydroxyacylglutathione Hydrolase | H2O + (R)-S-lactoylglutathionate(1-) -> Reduced glutathione + H+ + D-lactate | cytoplasm | 3.1.2.6 | HMPREF1424_RS04920 | -
POR4: Pyruvate-flavodoxin oxidoreductase (EC 1.2.7.-) | Acetyl-CoA + CO2 + Reduced ferredoxin <-> CoA + Oxidized ferredoxin + H+ + Pyruvate | cytoplasm | 1.2.7.1 | HMPREF1424_RS03135 or HMPREF1424_RS03120 or HMPREF1424_RS03125 or HMPREF1424_RS03130 | -